Cardiolipin Biosynthesis CL(a-13:0/i-24:0/i-15:0/i-12:0) (SMP0048967, PW049875)

Organism: Homo sapiens
Category: Disease

Description
Cardiolipin (CL) is an important component of the inner mitochondrial membrane where it constitutes about 20% of the total lipid composition. It is essential for the optimal function of numerous enzymes that are involved in mitochondrial energy metabolism. (Wikipedia) Cardiolipin biosynthesis occurs mainly in the mitochondria, but there also exists an alternative synthesis route for CDP-diacylglycerol that takes place in the endoplasmic reticulum. This second route may supplement this pathway. All membrane-localized enzymes are coloured dark green in the image. First, dihydroxyacetone phosphate (or glycerone phosphate) from glycolysis is used by the cytosolic enzyme glycerol-3-phosphate dehydrogenase [NAD(+)] to synthesize sn-glycerol 3-phosphate. Second, the mitochondrial outer membrane enzyme glycerol-3-phosphate acyltransferase esterifies an acyl-group to the sn-1 position of sn-glycerol 3-phosphate to form 1-acyl-sn-glycerol 3-phosphate (lysophosphatidic acid or LPA). Third, the enzyme 1-acyl-sn-glycerol-3-phosphate acyltransferase converts LPA into phosphatidic acid (PA or 1,2-diacyl-sn-glycerol 3-phosphate) by esterifying an acyl-group to the sn-2 position of the glycerol backbone. PA is then transferred to the inner mitochondrial membrane to continue cardiolipin synthesis. Fourth, magnesium-dependent phosphatidate cytidylyltransferase catalyzes the conversion of PA into CDP-diacylglycerol. Fifth, CDP-diacylglycerol--glycerol-3-phosphate 3-phosphatidyltransferase synthesizes phosphatidylglycerophosphate (PGP). Sixth, phosphatidylglycerophosphatase and protein-tyrosine phosphatase dephosphorylates PGP to form phosphatidylglycerol (PG). Last, cardiolipin synthase catalyzes the synthesis of cardiolipin by transferring a phosphatidyl group from a second CDP-diacylglycerol to PG. It requires a divalent metal cation cofactor. Newly synthesized cardiolipins undergo remodeling, a process carried out by the enzyme tafazzin. A mutated tafazzin gene disrupts this post-synthetic remodeling and causes Barth syndrome (BTHS), an X-linked human disease (PMID: 16973164). BTHS patients seem to lack acyl specificity and consequently, many potential cardiolipin species can exist (PMID: 16226238).

Reactions
1. NADH + Dihydroxyacetone phosphate + Hydrogen Ion => NAD + Glycerol 3-phosphate; catalysed by Glycerol-3-phosphate dehydrogenase [NAD(+)], cytoplasmic (GPD1)
2. Anteisotridecanoyl-CoA + Glycerol 3-phosphate => Coenzyme A + LPA(a-13:0/0:0); catalysed by Glycerol-3-phosphate acyltransferase 1, mitochondrial (GPAM)
3. Isotetracosanoyl-CoA + LPA(a-13:0/0:0) => Coenzyme A + PA(a-13:0/i-24:0); catalysed by 1-acyl-sn-glycerol-3-phosphate acyltransferase epsilon (AGPAT5)
4. PA(a-13:0/i-24:0) + Cytidine triphosphate => CDP-DG(a-13:0/i-24:0) + Pyrophosphate; catalysed by Phosphatidate cytidylyltransferase 2 (CDS2); EC 2.7.7.41
5. CDP-DG(a-13:0/i-24:0) + Glycerol 3-phosphate => Cytidine monophosphate + PGP(a-13:0/i-24:0); catalysed by CDP-diacylglycerol--glycerol-3-phosphate 3-phosphatidyltransferase, mitochondrial (PGS1); EC 2.7.8.5
6. Water + PGP(a-13:0/i-24:0) => PG(a-13:0/i-24:0) + Phosphate; catalysed by Phosphatidylglycerophosphatase and protein-tyrosine phosphatase 1 (PTPMT1)
7. CDP-DG(i-15:0/i-12:0) + PG(a-13:0/i-24:0) => Cytidine monophosphate + CL(a-13:0/i-24:0/i-15:0/i-12:0); catalysed by Cardiolipin synthase (CRLS1)

Linked pathways
Glycolysis via Dihydroxyacetone phosphate

Proteins
Phosphatidate cytidylyltransferase 2 (CDS2, O95674); Cardiolipin synthase (CRLS1, Q9UJA2); CDP-diacylglycerol--glycerol-3-phosphate 3-phosphatidyltransferase, mitochondrial (PGS1, Q32NB8); Glycerol-3-phosphate acyltransferase 1, mitochondrial (GPAM, Q9HCL2); Glycerol-3-phosphate dehydrogenase [NAD(+)], cytoplasmic (GPD1, P21695); Phosphatidylglycerophosphatase and protein-tyrosine phosphatase 1 (PTPMT1, Q8WUK0); 1-acyl-sn-glycerol-3-phosphate acyltransferase epsilon (AGPAT5, Q9NUQ2)

Metabolites
Anteisotridecanoyl-CoA; CDP-DG(a-13:0/i-24:0); CDP-DG(i-15:0/i-12:0); CL(a-13:0/i-24:0/i-15:0/i-12:0); Coenzyme A; Cytidine monophosphate; Cytidine triphosphate; Dihydroxyacetone phosphate; Glycerol 3-phosphate; Hydrogen Ion; Isotetracosanoyl-CoA; LPA(a-13:0/0:0); NAD; NADH; PA(a-13:0/i-24:0); PG(a-13:0/i-24:0); PGP(a-13:0/i-24:0); Phosphate; Pyrophosphate; Water

References
PMID 16678169, PMID 21173190, PMID 22409430, PMID 18238778, PMID 16460752, PMID 24549054, PMID 7772607, PMID 14702039, PMID 17974005